Oxidative Phosphorylation in Escherichia coli str. K-12 substr. MG1655
Subsystem of TMFA_model (ankueken/SCC), a genome-scale metabolic model of Escherichia coli str. K-12 substr. MG1655. It holds 37 reactions and 84 genes.

- ADP [cytosol] + Phosphate [cytosol] + 4 H+ [periplasm] <=> ATP [cytosol] + 3 H+ [cytosol] + H2O [cytosol]. ATP synthase (four protons for one ATP) (periplasm) (EC 3.6.3.14), encoded by ((atpF and atpE and atpB) and (atpC and atpD and atpG and atpA and atpH) and atpI) or ((atpF and atpE and atpB) and (atpC and atpD and atpG and atpA and atpH)).
- 2 H+ [cytosol] + 0.5 O2 [cytosol] + Ubiquinol-8 [cytosol] => H2O [cytosol] + Ubiquinone-8 [cytosol] + 2 H+ [periplasm]. cytochrome oxidase bd I (ubiquinol-8: 2 protons) (periplasm), encoded by cydA and cydB.
- 2 H+ [cytosol] + Ubiquinone-8 [cytosol] + Formate [periplasm] => Ubiquinol-8 [cytosol] + CO2 [periplasm] + H+ [periplasm]. formate dehydrogenase (quinone-8) (periplasm) (EC 1.2.2.1), encoded by (fdoI and fdoH and fdoG) or (fdnG and fdnH and fdnI).
- Glycerol 3-phosphate + Ubiquinone-8 => Dihydroxyacetone phosphate + Ubiquinol-8 in the cytosol. glycerol-3-phosphate dehydrogenase (ubiquinone-8) (EC 1.1.99.5), encoded by (glpA and glpB and glpC) or glpD.
- Ubiquinone-8 [cytosol] + D-Glucose [periplasm] + H2O [periplasm] => Ubiquinol-8 [cytosol] + D-Gluconate [periplasm] + H+ [periplasm]. Glucose dehydrogenase (ubiquinone-8 as acceptor) (periplasm), encoded by gcd or yliI.
- 2 H+ [cytosol] + H2 [cytosol] + Ubiquinone-8 [cytosol] => Ubiquinol-8 [cytosol] + 2 H+ [periplasm]. hydrogenase (ubiquinone-8: 2 protons) (periplasm) (EC 1.18.99.1), encoded by (hyaA and hyaB and hyaC) or (hybC and hybB and hybA and hybO) or (hycG and hycF and hycE and hycD and hycC and hycB).
- L-Lactate + Ubiquinone-8 => Pyruvate + Ubiquinol-8 in the cytosol. L-Lactate dehydrogenase (ubiquinone) (EC 1.1.2.3), encoded by lldD or (ykgE and ykgF and ykgG).
- H2O + Pyruvate + Ubiquinone-8 => Acetate + CO2 + Ubiquinol-8 in the cytosol. pyruvate oxidase (EC 1.2.2.2), encoded by poxB.
- D-Lactate + Ubiquinone-8 => Pyruvate + Ubiquinol-8 in the cytosol. D-lactate dehydrogenase (EC 1.1.2.4), encoded by dld.
- H+ + Nicotinamide adenine dinucleotide - reduced + Ubiquinone-8 => Nicotinamide adenine dinucleotide + Ubiquinol-8 in the cytosol. NADH dehydrogenase (ubiquinone-8 ) (EC 1.6.5.3), encoded by ndh.
- H+ + Nicotinamide adenine dinucleotide phosphate - reduced + Ubiquinone-8 => Nicotinamide adenine dinucleotide phosphate + Ubiquinol-8 in the cytosol. NADPH Quinone Reductase (Ubiquinone-8) (EC 1.6.99.6), encoded by mdaB.
- Nicotinamide adenine dinucleotide + Nicotinamide adenine dinucleotide phosphate - reduced => Nicotinamide adenine dinucleotide - reduced + Nicotinamide adenine dinucleotide phosphate in the cytosol. NAD transhydrogenase (EC 1.6.1.1, 1.6.1.2, 1.6.1.3), encoded by sthA or (pntB and pntA).
- 2 H+ [cytosol] + Nitrate [cytosol] + Ubiquinol-8 [cytosol] => H2O [cytosol] + Nitrite [cytosol] + Ubiquinone-8 [cytosol] + 2 H+ [periplasm]. Nitrate reductase (Ubiquinol-8) (periplasm) (EC 1.7.99.4), encoded by (narV and narW and narY and narZ) or (narG and narH and narJ and narI).
- 5 H+ + 3 Nicotinamide adenine dinucleotide - reduced + Nitrite => 2 H2O + 3 Nicotinamide adenine dinucleotide + Ammonium in the cytosol. nitrite Reductase (NADH) (EC 1.7.1.15, 1.7.1.4), encoded by nirB and nirD.
- ATP + Diphosphate <=> ADP + H+ + Inorganic triphosphate in the cytosol. polyphosphate kinase (EC 2.7.4.1), encoded by ppk.
- ATP + H+ + Phosphate <=> ADP + Diphosphate in the cytosol. polyphosphate kinase (EC 2.7.4.1), encoded by ppk.
- Ubiquinone-8 + Succinate => Fumarate + Ubiquinol-8 in the cytosol. succinate dehydrogenase (irreversible) (EC 1.3.99.1), encoded by sdhC and sdhD and sdhA and sdhB.
- Nicotinamide adenine dinucleotide - reduced [cytosol] + Nicotinamide adenine dinucleotide phosphate [cytosol] + 2 H+ [periplasm] => 2 H+ [cytosol] + Nicotinamide adenine dinucleotide [cytosol] + Nicotinamide adenine dinucleotide phosphate - reduced [cytosol]. NAD(P) transhydrogenase (periplasm) (EC 1.6.1.1), encoded by pntB and pntA.
- H+ + Nicotinamide adenine dinucleotide phosphate - reduced + Oxidized thioredoxin => Nicotinamide adenine dinucleotide phosphate + Reduced thioredoxin in the cytosol. thioredoxin reductase (NADPH) (EC 1.8.1.9), encoded by (trxA and trxB) or (trxB and trxC).
- 2 H+ [cytosol] + Menaquinol 8 [cytosol] + 0.5 O2 [cytosol] => H2O [cytosol] + Menaquinone 8 [cytosol] + 2 H+ [periplasm]. Cytochrome oxidase bd (menaquinol-8: 2 protons) (periplasm), encoded by appC and appB.
- 2 H+ [cytosol] + Menaquinone 8 [cytosol] + Formate [periplasm] => Menaquinol 8 [cytosol] + CO2 [periplasm] + H+ [periplasm]. Formate Dehydrogenase (menaquinone-8) (periplasm) (EC 1.2.2.1), encoded by (fdnG and fdnH and fdnI) or (fdoI and fdoH and fdoG).
- Menaquinol 8 [cytosol] + Dimethyl sulfoxide [periplasm] => Menaquinone 8 [cytosol] + Dimethyl sulfide [periplasm] + H2O [periplasm]. Dimethyl sulfoxide reductase (Menaquinol 8) (periplasm), encoded by torZ and torY.
- Glycerol 3-phosphate + Menaquinone 8 => Dihydroxyacetone phosphate + Menaquinol 8 in the cytosol. glycerol-3-phosphate dehydrogenase (menaquinone-8) (EC 1.1.99.5), encoded by glpA and glpB and glpC.
- 2 H+ [cytosol] + Menaquinol 8 [cytosol] + Nitrate [cytosol] => H2O [cytosol] + Menaquinone 8 [cytosol] + Nitrite [cytosol] + 2 H+ [periplasm]. Nitrate reductase (Menaquinol-8) (periplasm), encoded by (narV and narW and narY and narZ) or (narG and narH and narJ and narI).
- 2 H+ [cytosol] + H2 [cytosol] + Menaquinone 8 [cytosol] => Menaquinol 8 [cytosol] + 2 H+ [periplasm]. Hydrogenase (menaquinone8: 2 protons) (periplasm) (EC 1.18.99.1), encoded by (hyaA and hyaB and hyaC) or (hybC and hybB and hybA and hybO).
- Menaquinol 8 [cytosol] + H+ [periplasm] + Trimethylamine N-oxide [periplasm] => Menaquinone 8 [cytosol] + H2O [periplasm] + trimethylamine [periplasm]. Trimethylamine N-oxide reductase (menaquinol 8) (periplasm), encoded by (torC and torA) or (torZ and torY).
- L-Lactate + Menaquinone 8 => Menaquinol 8 + Pyruvate in the cytosol. L-Lactate dehydrogenase (menaquinone) (EC 1.1.2.3), encoded by lldD or (ykgE and ykgF and ykgG).
- H+ + Menaquinone 8 + Nicotinamide adenine dinucleotide - reduced => Menaquinol 8 + Nicotinamide adenine dinucleotide in the cytosol. NADH dehydrogenase (menaquinone-8 & 0 protons) (EC 1.6.5.3), encoded by ndh.
- 4 H+ [cytosol] + Menaquinone 8 [cytosol] + Nicotinamide adenine dinucleotide - reduced [cytosol] => Menaquinol 8 [cytosol] + Nicotinamide adenine dinucleotide [cytosol] + 3 H+ [periplasm]. NADH dehydrogenase (menaquinone-8 & 3 protons) (periplasm) (EC 1.6.5.3), encoded by nuoN and nuoM and nuoL and nuoK and nuoJ and nuoI and nuoH and nuoG and nuoF and nuoE and nuoC and nuoB and nuoA.
- H+ + Menaquinone 8 + Nicotinamide adenine dinucleotide phosphate - reduced => Menaquinol 8 + Nicotinamide adenine dinucleotide phosphate in the cytosol. NADPH Quinone Reductase (Menaquinone-8) (EC 1.6.99.6), encoded by mdaB.
- 2-Demethylmenaquinol 8 [cytosol] + Dimethyl sulfoxide [periplasm] => 2-Demethylmenaquinone 8 [cytosol] + Dimethyl sulfide [periplasm] + H2O [periplasm]. Dimethyl sulfoxide reductase (Demethylmenaquinol 8) (periplasm), encoded by torZ and torY.
- 2-Demethylmenaquinone 8 + Glycerol 3-phosphate => 2-Demethylmenaquinol 8 + Dihydroxyacetone phosphate in the cytosol. glycerol-3-phosphate dehydrogenase (demethylmenaquinone-8) (EC 1.1.99.5), encoded by glpA and glpB and glpC.
- 2-Demethylmenaquinol 8 [cytosol] + H+ [periplasm] + Trimethylamine N-oxide [periplasm] => 2-Demethylmenaquinone 8 [cytosol] + H2O [periplasm] + trimethylamine [periplasm]. Trimethylamine N-oxide reductase (demethylmenaquinol 8) (periplasm), encoded by (torC and torA) or (torZ and torY).
- 2-Demethylmenaquinone 8 [cytosol] + 2 H+ [cytosol] + H2 [cytosol] => 2-Demethylmenaquinol 8 [cytosol] + 2 H+ [periplasm]. Hydrogenase (Demethylmenaquinone-8: 2 protons) (periplasm) (EC 1.18.99.1), encoded by (hyaA and hyaB and hyaC) or (hybC and hybB and hybA and hybO).
- 2-Demethylmenaquinone 8 [cytosol] + 4 H+ [cytosol] + Nicotinamide adenine dinucleotide - reduced [cytosol] => 2-Demethylmenaquinol 8 [cytosol] + Nicotinamide adenine dinucleotide [cytosol] + 3 H+ [periplasm]. NADH dehydrogenase (demethylmenaquinone-8 & 3 protons) (periplasm) (EC 1.6.5.3), encoded by nuoN and nuoM and nuoL and nuoK and nuoJ and nuoI and nuoH and nuoG and nuoF and nuoE and nuoC and nuoB and nuoA.
- 2-Demethylmenaquinone 8 + H+ + Nicotinamide adenine dinucleotide - reduced => 2-Demethylmenaquinol 8 + Nicotinamide adenine dinucleotide in the cytosol. NADH dehydrogenase (demethylmenaquinone-8 & 0 protons) (EC 1.6.5.3), encoded by ndh.
- 2-Demethylmenaquinone 8 + H+ + Nicotinamide adenine dinucleotide phosphate - reduced => 2-Demethylmenaquinol 8 + Nicotinamide adenine dinucleotide phosphate in the cytosol. NADPH Quinone Reductase (2-Demethylmenaquinone-8) (EC 1.6.99.6), encoded by mdaB.

Genes: atpF, atpE, atpB, atpC, atpD, atpG, atpA, atpH, atpI, appC, appB, cydA, cydB, torZ, torY, fdoI, fdoH, fdoG, fdnG, fdnH, fdnI, glpA, glpB, glpC, glpD, gcd, yliI, hyaA, hyaB, hyaC, hybC, hybB, hybA, hybO, hycG, hycF, hycE, hycD, hycC, hycB, lldD, ykgE, ykgF, ykgG, dld, ndh, nuoN, nuoM, nuoL, nuoK, nuoJ, nuoI, nuoH, nuoG, nuoF, nuoE, nuoC, nuoB, nuoA, mdaB, sthA, pntB, pntA, narV, narW, narY, narZ, narG, narH, narJ, narI, nirB, nirD, poxB, ppk, sdhC, sdhD, sdhA, sdhB, torC, torA, trxA, trxB, trxC